One subsystem of blankName (saracardoso/Metabolic_Models), a genome-scale metabolic model of Homo sapiens: 4034 reactions and 586 genes (part 15 of 20).

reaction | equation | compartment | EC | gene rule | PMID
Transport of GlnTrpGlu, Extracellular | H+ [extracellular] + Glutaminyl-Tryptophanyl-Glutamate [extracellular] -> H+ [cytosol] + Glutaminyl-Tryptophanyl-Glutamate [cytosol] | several | - | SLC15A1 or SLC15A2 | - Closed in the default model.
Transport of GlntyrLeu, Extracellular | H+ [extracellular] + Glutaminyl-Tyrosyl-Leucine [extracellular] -> H+ [cytosol] + Glutaminyl-Tyrosyl-Leucine [cytosol] | several | - | SLC15A1 or SLC15A2 | - Closed in the default model.
Transport of GluArgLeu, Extracellular | H+ [extracellular] + Glutaminyl-Arginyl-Leucine [extracellular] -> H+ [cytosol] + Glutaminyl-Arginyl-Leucine [cytosol] | several | - | SLC15A1 or SLC15A2 | - Closed in the default model.
Transport of GluAsnLeu, Extracellular | H+ [extracellular] + Glutaminyl-Asparaginyl-Leucine [extracellular] -> H+ [cytosol] + Glutaminyl-Asparaginyl-Leucine [cytosol] | several | - | SLC15A1 or SLC15A2 | - Closed in the default model.
Transport of GluGlu, Extracellular | H+ [extracellular] + Glutamyl-Glutamate [extracellular] -> H+ [cytosol] + Glutamyl-Glutamate [cytosol] | several | - | SLC15A1 or SLC15A2 | - Closed in the default model.
Transport of GluIleLys, Extracellular | H+ [extracellular] + Glutamyl-Isoleucyl-Lysine [extracellular] -> H+ [cytosol] + Glutamyl-Isoleucyl-Lysine [cytosol] | several | - | SLC15A1 or SLC15A2 | - Closed in the default model.
Transport of GluLeu, Extracellular | H+ [extracellular] + Glutamyl-Leucine [extracellular] -> H+ [cytosol] + Glutamyl-Leucine [cytosol] | several | - | SLC15A1 or SLC15A2 | - Closed in the default model.
Transport of GluMet, Extracellular | H+ [extracellular] + Glutamyl-Methionine [extracellular] -> H+ [cytosol] + Glutamyl-Methionine [cytosol] | several | - | SLC15A1 or SLC15A2 | - Closed in the default model.
Transport of GluMetHis, Extracellular | H+ [extracellular] + Glutamyl-Methioninyl-Histidine [extracellular] -> H+ [cytosol] + Glutamyl-Methioninyl-Histidine [cytosol] | several | - | SLC15A1 or SLC15A2 | - Closed in the default model.
Transport of GluThr, Extracellular | H+ [extracellular] + Glutamyl-Threonine [extracellular] -> H+ [cytosol] + Glutamyl-Threonine [cytosol] | several | - | SLC15A1 or SLC15A2 | - Closed in the default model.
Transport of GluThrLys, Extracellular | H+ [extracellular] + Glutamyl-Threonyl-Lysine [extracellular] -> H+ [cytosol] + Glutamyl-Threonyl-Lysine [cytosol] | several | - | SLC15A1 or SLC15A2 | - Closed in the default model.
Transport of GluTrpAla, Extracellular | H+ [extracellular] + Glutamyl-Tryptophanyl-Alanine [extracellular] -> H+ [cytosol] + Glutamyl-Tryptophanyl-Alanine [cytosol] | several | - | SLC15A1 or SLC15A2 | - Closed in the default model.
Transport of GlyHisAsn, Extracellular | H+ [extracellular] + Glycyl-Histidyl-Asparagine [extracellular] -> H+ [cytosol] + Glycyl-Histidyl-Asparagine [cytosol] | several | - | SLC15A1 or SLC15A2 | - Closed in the default model.
Transport of GlyHisLys, Extracellular | H+ [extracellular] + Glycyl-Histidyl-Lysine [extracellular] -> H+ [cytosol] + Glycyl-Histidyl-Lysine [cytosol] | several | - | SLC15A1 or SLC15A2 | - Closed in the default model.
Transport of GlyLysCys, Extracellular | H+ [extracellular] + Glycyl-Lysyl-Cysteine [extracellular] -> H+ [cytosol] + Glycyl-Lysyl-Cysteine [cytosol] | several | - | SLC15A1 or SLC15A2 | - Closed in the default model.
Transport of GlyLysPhe, Extracellular | H+ [extracellular] + Glycyl-Lysyl-Phenylalanine [extracellular] -> H+ [cytosol] + Glycyl-Lysyl-Phenylalanine [cytosol] | several | - | SLC15A1 or SLC15A2 | - Closed in the default model.
Transport of GlytyrLys, Extracellular | H+ [extracellular] + Glycyl-Tyrosyl-Lysine [extracellular] -> H+ [cytosol] + Glycyl-Tyrosyl-Lysine [cytosol] | several | - | SLC15A1 or SLC15A2 | - Closed in the default model.
Transport of GlyValHis, Extracellular | H+ [extracellular] + Glycyl-Valyl-Histidine [extracellular] -> H+ [cytosol] + Glycyl-Valyl-Histidine [cytosol] | several | - | SLC15A1 or SLC15A2 | - Closed in the default model.
Transport of HisArgCys, Extracellular | H+ [extracellular] + Histidyl-Arginyl-Cysteine [extracellular] -> H+ [cytosol] + Histidyl-Arginyl-Cysteine [cytosol] | several | - | SLC15A1 or SLC15A2 | - Closed in the default model.
Transport of HisArgSer, Extracellular | H+ [extracellular] + Histidyl-Arginyl-Serine [extracellular] -> H+ [cytosol] + Histidyl-Arginyl-Serine [cytosol] | several | - | SLC15A1 or SLC15A2 | - Closed in the default model.
Transport of HisAsp, Extracellular | H+ [extracellular] + Histidyl-Aspartate [extracellular] -> H+ [cytosol] + Histidyl-Aspartate [cytosol] | several | - | SLC15A1 or SLC15A2 | - Closed in the default model.
Transport of HisCysCys, Extracellular | H+ [extracellular] + Histidyl-Cystyl-Cysteine [extracellular] -> H+ [cytosol] + Histidyl-Cystyl-Cysteine [cytosol] | several | - | SLC15A1 or SLC15A2 | - Closed in the default model.
Transport of HisGlnAla, Extracellular | H+ [extracellular] + Histidyl-Glutaminyl-Alanine [extracellular] -> H+ [cytosol] + Histidyl-Glutaminyl-Alanine [cytosol] | several | - | SLC15A1 or SLC15A2 | - Closed in the default model.
Transport of HisGlu, Extracellular | H+ [extracellular] + Histidyl-Glutamate [extracellular] -> H+ [cytosol] + Histidyl-Glutamate [cytosol] | several | - | SLC15A1 or SLC15A2 | - Closed in the default model.
Transport of HisGluGln, Extracellular | H+ [extracellular] + Histidyl-Glutamyl-Glutamine [extracellular] -> H+ [cytosol] + Histidyl-Glutamyl-Glutamine [cytosol] | several | - | SLC15A1 or SLC15A2 | - Closed in the default model.
Transport of HisGlyLys, Extracellular | H+ [extracellular] + Histidyl-Lysyl-Lysine [extracellular] -> H+ [cytosol] + Histidyl-Lysyl-Lysine [cytosol] | several | - | SLC15A1 or SLC15A2 | - Closed in the default model.
Transport of HisHisLys, Extracellular | H+ [extracellular] + Histidyl-Histidyl-Lysine [extracellular] -> H+ [cytosol] + Histidyl-Histidyl-Lysine [cytosol] | several | - | SLC15A1 or SLC15A2 | - Closed in the default model.
Transport of HisLysAla, Extracellular | H+ [extracellular] + Histidyl-Lysyl-Alanine [extracellular] -> H+ [cytosol] + Histidyl-Lysyl-Alanine [cytosol] | several | - | SLC15A1 or SLC15A2 | - Closed in the default model.
Transport of HisLysGlu, Extracellular | H+ [extracellular] + Histidyl-Lysyl-Glutamate [extracellular] -> H+ [cytosol] + Histidyl-Lysyl-Glutamate [cytosol] | several | - | SLC15A1 or SLC15A2 | - Closed in the default model.
Transport of HisLysIle, Extracellular | H+ [extracellular] + Histidyl-Lysyl-Isoleucine [extracellular] -> H+ [cytosol] + Histidyl-Lysyl-Isoleucine [cytosol] | several | - | SLC15A1 or SLC15A2 | - Closed in the default model.
Transport of HisLysThr, Extracellular | H+ [extracellular] + Histidyl-Lysyl-Threonine [extracellular] -> H+ [cytosol] + Histidyl-Lysyl-Threonine [cytosol] | several | - | SLC15A1 or SLC15A2 | - Closed in the default model.
Transport of HisLysVal, Extracellular | H+ [extracellular] + Histidyl-Lysyl-Valine [extracellular] -> H+ [cytosol] + Histidyl-Lysyl-Valine [cytosol] | several | - | SLC15A1 or SLC15A2 | - Closed in the default model.
Transport of HisMet, Extracellular | H+ [extracellular] + Histidyl-Methionine [extracellular] -> H+ [cytosol] + Histidyl-Methionine [cytosol] | several | - | SLC15A1 or SLC15A2 | - Closed in the default model.
Transport of HisMetGln, Extracellular | H+ [extracellular] + Histidyl-Methionyl-Glutamine [extracellular] -> H+ [cytosol] + Histidyl-Methionyl-Glutamine [cytosol] | several | - | SLC15A1 or SLC15A2 | - Closed in the default model.
Transport of HisPheArg, Extracellular | H+ [extracellular] + Histidyl-Phenylalanyl-Arginine [extracellular] -> H+ [cytosol] + Histidyl-Phenylalanyl-Arginine [cytosol] | several | - | SLC15A1 or SLC15A2 | - Closed in the default model.
Transport of HisProLys, Extracellular | H+ [extracellular] + Histidyl-Prolyl-Lysine [extracellular] -> H+ [cytosol] + Histidyl-Prolyl-Lysine [cytosol] | several | - | SLC15A1 or SLC15A2 | - Closed in the default model.
Transport of HisTrpHis, Extracellular | H+ [extracellular] + Histidyl-Tryptophanyl-Histidine [extracellular] -> H+ [cytosol] + Histidyl-Tryptophanyl-Histidine [cytosol] | several | - | SLC15A1 or SLC15A2 | - Closed in the default model.
Transport of IleArgIle, Extracellular | H+ [extracellular] + Isoleucyl-Arginyl-Isoleucine [extracellular] -> H+ [cytosol] + Isoleucyl-Arginyl-Isoleucine [cytosol] | several | - | SLC15A1 or SLC15A2 | - Closed in the default model.
Transport of IleAsnHis, Extracellular | H+ [extracellular] + Isoleucyl-Asparaginyl-Histidine [extracellular] -> H+ [cytosol] + Isoleucyl-Asparaginyl-Histidine [cytosol] | several | - | SLC15A1 or SLC15A2 | - Closed in the default model.
Transport of IleAsp, Extracellular | H+ [extracellular] + Isolecyl-Aspartate [extracellular] -> H+ [cytosol] + Isolecyl-Aspartate [cytosol] | several | - | SLC15A1 or SLC15A2 | - Closed in the default model.
Transport of IleGlnGlu, Extracellular | H+ [extracellular] + Isolecyl-Glutaminyl-Glutamate [extracellular] -> H+ [cytosol] + Isolecyl-Glutaminyl-Glutamate [cytosol] | several | - | SLC15A1 or SLC15A2 | - Closed in the default model.
Transport of IleGlyArg, Extracellular | H+ [extracellular] + Isolecyl-Glycyl-Arginine [extracellular] -> H+ [cytosol] + Isolecyl-Glycyl-Arginine [cytosol] | several | - | SLC15A1 or SLC15A2 | - Closed in the default model.
Transport of IleProLys, Extracellular | H+ [extracellular] + Isolecyl-Prolyl-Lysine [extracellular] -> H+ [cytosol] + Isolecyl-Prolyl-Lysine [cytosol] | several | - | SLC15A1 or SLC15A2 | - Closed in the default model.
Transport of IleSerArg, Extracellular | H+ [extracellular] + Isolecyl-Seryl-Arginine [extracellular] -> H+ [cytosol] + Isolecyl-Seryl-Arginine [cytosol] | several | - | SLC15A1 or SLC15A2 | - Closed in the default model.
Transport of IleTrptyr, Extracellular | H+ [extracellular] + Isolecyl-Tryptophanyl-Tyrosine [extracellular] -> H+ [cytosol] + Isolecyl-Tryptophanyl-Tyrosine [cytosol] | several | - | SLC15A1 or SLC15A2 | - Closed in the default model.
Transport of LeuAlaArg, Extracellular | H+ [extracellular] + Leucyl-Alanyl-Arginine [extracellular] -> H+ [cytosol] + Leucyl-Alanyl-Arginine [cytosol] | several | - | SLC15A1 or SLC15A2 | - Closed in the default model.
Transport of LeuAsnAsp, Extracellular | H+ [extracellular] + Leucyl-Asparaginyl-Aspartate [extracellular] -> H+ [cytosol] + Leucyl-Asparaginyl-Aspartate [cytosol] | several | - | SLC15A1 or SLC15A2 | - Closed in the default model.
Transport of LeuAspLys, Extracellular | H+ [extracellular] + Leucyl-Aspartyl-Lysine [extracellular] -> H+ [cytosol] + Leucyl-Aspartyl-Lysine [cytosol] | several | - | SLC15A1 or SLC15A2 | - Closed in the default model.
Transport of LeuLeuTrp, Extracellular | H+ [extracellular] + Leucyl-Leucyl-Tryptophan [extracellular] -> H+ [cytosol] + Leucyl-Leucyl-Tryptophan [cytosol] | several | - | SLC15A1 or SLC15A2 | - Closed in the default model.
Transport of LeuPro, Extracellular | H+ [extracellular] + Leucyl-Proline [extracellular] -> H+ [cytosol] + Leucyl-Proline [cytosol] | several | - | SLC15A1 or SLC15A2 | - Closed in the default model.
Transport of LeuProArg, Extracellular | H+ [extracellular] + Leucyl-Prolyl-Arginine [extracellular] -> H+ [cytosol] + Leucyl-Prolyl-Arginine [cytosol] | several | - | SLC15A1 or SLC15A2 | - Closed in the default model.
Transport of LeuSerTrp, Extracellular | H+ [extracellular] + Leucyl-Seryl-Tryptophan [extracellular] -> H+ [cytosol] + Leucyl-Seryl-Tryptophan [cytosol] | several | - | SLC15A1 or SLC15A2 | - Closed in the default model.
Transport of LeuTrp, Extracellular | H+ [extracellular] + Leucyl-Tryptophan [extracellular] -> H+ [cytosol] + Leucyl-Tryptophan [cytosol] | several | - | SLC15A1 or SLC15A2 | - Closed in the default model.
Transport of LeuTrpArg, Extracellular | H+ [extracellular] + Leucyl-Tryptophanyl-Arginine [extracellular] -> H+ [cytosol] + Leucyl-Tryptophanyl-Arginine [cytosol] | several | - | SLC15A1 or SLC15A2 | - Closed in the default model.
Transport of Leutyrtyr, Extracellular | H+ [extracellular] + Leucyl-Tyrosyl-Tyrosine [extracellular] -> H+ [cytosol] + Leucyl-Tyrosyl-Tyrosine [cytosol] | several | - | SLC15A1 or SLC15A2 | - Closed in the default model.
Transport of LeuVal, Extracellular | H+ [extracellular] + Leucyl-Valine [extracellular] -> H+ [cytosol] + Leucyl-Valine [cytosol] | several | - | SLC15A1 or SLC15A2 | - Closed in the default model.
Transport of LysArgLeu, Extracellular | H+ [extracellular] + Lysyl-Arginyl-Leucine [extracellular] -> H+ [cytosol] + Lysyl-Arginyl-Leucine [cytosol] | several | - | SLC15A1 or SLC15A2 | - Closed in the default model.
Transport of LysCysHis, Extracellular | H+ [extracellular] + Lysyl-Cysteinyl-Histidine [extracellular] -> H+ [cytosol] + Lysyl-Cysteinyl-Histidine [cytosol] | several | - | SLC15A1 or SLC15A2 | - Closed in the default model.
Transport of LysGlnPhe, Extracellular | H+ [extracellular] + Lysyl-Glutaminyl-Phenylalanine [extracellular] -> H+ [cytosol] + Lysyl-Glutaminyl-Phenylalanine [cytosol] | several | - | SLC15A1 or SLC15A2 | - Closed in the default model.
Transport of LysGluGlu, Extracellular | H+ [extracellular] + Lysyl-Glutamyl-Glutamate [extracellular] -> H+ [cytosol] + Lysyl-Glutamyl-Glutamate [cytosol] | several | - | SLC15A1 or SLC15A2 | - Closed in the default model.
Transport of LysLysLys, Extracellular | H+ [extracellular] + Lysyl-Lysyl-Lysine [extracellular] -> H+ [cytosol] + Lysyl-Lysyl-Lysine [cytosol] | several | - | SLC15A1 or SLC15A2 | - Closed in the default model.
Transport of LysPheIle, Extracellular | H+ [extracellular] + Lysyl-Phenylalanyl-Isoleucine [extracellular] -> H+ [cytosol] + Lysyl-Phenylalanyl-Isoleucine [cytosol] | several | - | SLC15A1 or SLC15A2 | - Closed in the default model.
Transport of LysTrpArg, Extracellular | H+ [extracellular] + Lysyl-Tryptophanyl-Arginine [extracellular] -> H+ [cytosol] + Lysyl-Tryptophanyl-Arginine [cytosol] | several | - | SLC15A1 or SLC15A2 | - Closed in the default model.
Transport of LystyrIle, Extracellular | H+ [extracellular] + Lysyl-Tyrosyl-Isoleucine [extracellular] -> H+ [cytosol] + Lysyl-Tyrosyl-Isoleucine [cytosol] | several | - | SLC15A1 or SLC15A2 | - Closed in the default model.
Transport of LysValPhe, Extracellular | H+ [extracellular] + Lysyl-Valyl-Phenylalanine [extracellular] -> H+ [cytosol] + Lysyl-Valyl-Phenylalanine [cytosol] | several | - | SLC15A1 or SLC15A2 | - Closed in the default model.
Transport of LysValTrp, Extracellular | H+ [extracellular] + Lysyl-Valyl-Tryptophan [extracellular] -> H+ [cytosol] + Lysyl-Valyl-Tryptophan [cytosol] | several | - | SLC15A1 or SLC15A2 | - Closed in the default model.
Transport of MetArgLeu, Extracellular | H+ [extracellular] + Methionyl-Arginyl-Leucine [extracellular] -> H+ [cytosol] + Methionyl-Arginyl-Leucine [cytosol] | several | - | SLC15A1 or SLC15A2 | - Closed in the default model.
Transport of MetAsntyr, Extracellular | H+ [extracellular] + Methionyl-Asparaginyl-Tyrosine [extracellular] -> H+ [cytosol] + Methionyl-Asparaginyl-Tyrosine [cytosol] | several | - | SLC15A1 or SLC15A2 | - Closed in the default model.
Transport of MetGlntyr, Extracellular | H+ [extracellular] + Methionyl-Glutaminyl-Tyrosine [extracellular] -> H+ [cytosol] + Methionyl-Glutaminyl-Tyrosine [cytosol] | several | - | SLC15A1 or SLC15A2 | - Closed in the default model.
Transport of MetGlyArg, Extracellular | H+ [extracellular] + Methionyl-Glycyl-Arginine [extracellular] -> H+ [cytosol] + Methionyl-Glycyl-Arginine [cytosol] | several | - | SLC15A1 or SLC15A2 | - Closed in the default model.
Transport of MetHisLys, Extracellular | H+ [extracellular] + Methionyl-Histidyl-Lysine [extracellular] -> H+ [cytosol] + Methionyl-Histidyl-Lysine [cytosol] | several | - | SLC15A1 or SLC15A2 | - Closed in the default model.
Transport of MetMetIle, Extracellular | H+ [extracellular] + Methionyl-Methionyl-Isoleucine [extracellular] -> H+ [cytosol] + Methionyl-Methionyl-Isoleucine [cytosol] | several | - | SLC15A1 or SLC15A2 | - Closed in the default model.
Transport of MetPheArg, Extracellular | H+ [extracellular] + Methionyl-Phenylalanyl-Arginine [extracellular] -> H+ [cytosol] + Methionyl-Phenylalanyl-Arginine [cytosol] | several | - | SLC15A1 or SLC15A2 | - Closed in the default model.
Transport of MetTrpPhe, Extracellular | H+ [extracellular] + Methionyl-Tryptophanyl-Phenylalanine [extracellular] -> H+ [cytosol] + Methionyl-Tryptophanyl-Phenylalanine [cytosol] | several | - | SLC15A1 or SLC15A2 | - Closed in the default model.
Transport of PheAsnMet, Extracellular | H+ [extracellular] + Phenylalanyl-Asparaginyl-Methionine [extracellular] -> H+ [cytosol] + Phenylalanyl-Asparaginyl-Methionine [cytosol] | several | - | SLC15A1 or SLC15A2 | - Closed in the default model.
Transport of PheAsp, Extracellular | H+ [extracellular] + Phenylalanyl-Aspartate [extracellular] -> H+ [cytosol] + Phenylalanyl-Aspartate [cytosol] | several | - | SLC15A1 or SLC15A2 | - Closed in the default model.
Transport of PheGlnPhe, Extracellular | H+ [extracellular] + Phenylalanyl-Glutaminyl-Phenylalanine [extracellular] -> H+ [cytosol] + Phenylalanyl-Glutaminyl-Phenylalanine [cytosol] | several | - | SLC15A1 or SLC15A2 | - Closed in the default model.
Transport of PheLeu, Extracellular | H+ [extracellular] + Phenylalanyl-Leucine [extracellular] -> H+ [cytosol] + Phenylalanyl-Leucine [cytosol] | several | - | SLC15A1 or SLC15A2 | - Closed in the default model.
Transport of PheLeuAsp, Extracellular | H+ [extracellular] + Phenylalanyl-Leucyl-Aspartate [extracellular] -> H+ [cytosol] + Phenylalanyl-Leucyl-Aspartate [cytosol] | several | - | SLC15A1 or SLC15A2 | - Closed in the default model.
Transport of PheLeuHis, Extracellular | H+ [extracellular] + Phenylalanyl-Leucyl-Histidine [extracellular] -> H+ [cytosol] + Phenylalanyl-Leucyl-Histidine [cytosol] | several | - | SLC15A1 or SLC15A2 | - Closed in the default model.
Transport of PheLysAla, Extracellular | H+ [extracellular] + Phenylalanyl-Lysyl-Alanine [extracellular] -> H+ [cytosol] + Phenylalanyl-Lysyl-Alanine [cytosol] | several | - | SLC15A1 or SLC15A2 | - Closed in the default model.
Transport of PheLysPro, Extracellular | H+ [extracellular] + Phenylalanyl-Lysyl-Proline [extracellular] -> H+ [cytosol] + Phenylalanyl-Lysyl-Proline [cytosol] | several | - | SLC15A1 or SLC15A2 | - Closed in the default model.
Transport of PhePhe, Extracellular | H+ [extracellular] + Phenylalanyl-Phenylalanine [extracellular] -> H+ [cytosol] + Phenylalanyl-Phenylalanine [cytosol] | several | - | SLC15A1 or SLC15A2 | - Closed in the default model.
Transport of PhePheAsn, Extracellular | H+ [extracellular] + Phenylalanyl-Phenylalaninyl-Asparagine [extracellular] -> H+ [cytosol] + Phenylalanyl-Phenylalaninyl-Asparagine [cytosol] | several | - | SLC15A1 or SLC15A2 | - Closed in the default model.
Transport of PhePheThr, Extracellular | H+ [extracellular] + Phenylalanyl-Phenylalaninyl-Threonine [extracellular] -> H+ [cytosol] + Phenylalanyl-Phenylalaninyl-Threonine [cytosol] | several | - | SLC15A1 or SLC15A2 | - Closed in the default model.
Transport of PheProArg, Extracellular | H+ [extracellular] + Phenylalanyl-Prolyl-Arginine [extracellular] -> H+ [cytosol] + Phenylalanyl-Prolyl-Arginine [cytosol] | several | - | SLC15A1 or SLC15A2 | - Closed in the default model.
Transport of PheSerTrp, Extracellular | H+ [extracellular] + Phenylalanyl-Seryl-Tryptophan [extracellular] -> H+ [cytosol] + Phenylalanyl-Seryl-Tryptophan [cytosol] | several | - | SLC15A1 or SLC15A2 | - Closed in the default model.
Transport of PheThrLys, Extracellular | H+ [extracellular] + Phenylalanyl-Threonyl-Lysine [extracellular] -> H+ [cytosol] + Phenylalanyl-Threonyl-Lysine [cytosol] | several | - | SLC15A1 or SLC15A2 | - Closed in the default model.
Transport of PheTrpLeu, Extracellular | H+ [extracellular] + Phenylalanyl-Tryptophanyl-Leucine [extracellular] -> H+ [cytosol] + Phenylalanyl-Tryptophanyl-Leucine [cytosol] | several | - | SLC15A1 or SLC15A2 | - Closed in the default model.
Transport of Phetyr, Extracellular | H+ [extracellular] + Phenylalanyl-Tyrosine [extracellular] -> H+ [cytosol] + Phenylalanyl-Tyrosine [cytosol] | several | - | SLC15A1 or SLC15A2 | - Closed in the default model.
Transport of PhetyrGln, Extracellular | H+ [extracellular] + Phenylalanyl-Tyrosinyl-Glutamine [extracellular] -> H+ [cytosol] + Phenylalanyl-Tyrosinyl-Glutamine [cytosol] | several | - | SLC15A1 or SLC15A2 | - Closed in the default model.
Transport of PhetyrLys, Extracellular | H+ [extracellular] + Phenylalanyl-Tyrosinyl-Lysine [extracellular] -> H+ [cytosol] + Phenylalanyl-Tyrosinyl-Lysine [cytosol] | several | - | SLC15A1 or SLC15A2 | - Closed in the default model.
Transport of ProArgAsp, Extracellular | H+ [extracellular] + Prolyl-Arginyl-Aspartate [extracellular] -> H+ [cytosol] + Prolyl-Arginyl-Aspartate [cytosol] | several | - | SLC15A1 or SLC15A2 | - Closed in the default model.
Transport of ProArgCys, Extracellular | H+ [extracellular] + Prolyl-Arginyl-Cysteine [extracellular] -> H+ [cytosol] + Prolyl-Arginyl-Cysteine [cytosol] | several | - | SLC15A1 or SLC15A2 | - Closed in the default model.
Transport of ProAsnCys, Extracellular | H+ [extracellular] + Prolyl-Asparaginyl-Cysteine [extracellular] -> H+ [cytosol] + Prolyl-Asparaginyl-Cysteine [cytosol] | several | - | SLC15A1 or SLC15A2 | - Closed in the default model.
Transport of ProCys, Extracellular | H+ [extracellular] + Prolyl-Cysteine [extracellular] -> H+ [cytosol] + Prolyl-Cysteine [cytosol] | several | - | SLC15A1 or SLC15A2 | - Closed in the default model.
Transport of ProGlnPro, Extracellular | H+ [extracellular] + Prolyl-Glutaminyl-Proline [extracellular] -> H+ [cytosol] + Prolyl-Glutaminyl-Proline [cytosol] | several | - | SLC15A1 or SLC15A2 | - Closed in the default model.
Transport of ProGluLys, Extracellular | H+ [extracellular] + Prolyl-Glutamatsyl-Lysine [extracellular] -> H+ [cytosol] + Prolyl-Glutamatsyl-Lysine [cytosol] | several | - | SLC15A1 or SLC15A2 | - Closed in the default model.
Transport of ProHis, Extracellular | H+ [extracellular] + Prolyl-Histidine [extracellular] -> H+ [cytosol] + Prolyl-Histidine [cytosol] | several | - | SLC15A1 or SLC15A2 | - Closed in the default model.
Transport of ProHistyr, Extracellular | H+ [extracellular] + Prolyl-Histidyl-Tyrosine [extracellular] -> H+ [cytosol] + Prolyl-Histidyl-Tyrosine [cytosol] | several | - | SLC15A1 or SLC15A2 | - Closed in the default model.
Transport of ProLeuArg, Extracellular | H+ [extracellular] + Prolyl-Leucyl-Arginine [extracellular] -> H+ [cytosol] + Prolyl-Leucyl-Arginine [cytosol] | several | - | SLC15A1 or SLC15A2 | - Closed in the default model.
Transport of ProLysPro, Extracellular | H+ [extracellular] + Prolyl-Lysyl-Proline [extracellular] -> H+ [cytosol] + Prolyl-Lysyl-Proline [cytosol] | several | - | SLC15A1 or SLC15A2 | - Closed in the default model.
Transport of ProPhe, Extracellular | H+ [extracellular] + Prolyl-Phenylalanine [extracellular] -> H+ [cytosol] + Prolyl-Phenylalanine [cytosol] | several | - | SLC15A1 or SLC15A2 | - Closed in the default model.
Transport of ProProArg, Extracellular | H+ [extracellular] + Prolyl-Prolyl-Arginine [extracellular] -> H+ [cytosol] + Prolyl-Prolyl-Arginine [cytosol] | several | - | SLC15A1 or SLC15A2 | - Closed in the default model.
Transport of ProProPro, Extracellular | H+ [extracellular] + Prolyl-Prolyl-Proline [extracellular] -> H+ [cytosol] + Prolyl-Prolyl-Proline [cytosol] | several | - | SLC15A1 or SLC15A2 | - Closed in the default model.
Transport of ProTrpLys, Extracellular | H+ [extracellular] + Prolyl-Tryptophanyl-Lysine [extracellular] -> H+ [cytosol] + Prolyl-Tryptophanyl-Lysine [cytosol] | several | - | SLC15A1 or SLC15A2 | - Closed in the default model.
Transport of ProTrpThr, Extracellular | H+ [extracellular] + Prolyl-Tryptophanyl-Threonine [extracellular] -> H+ [cytosol] + Prolyl-Tryptophanyl-Threonine [cytosol] | several | - | SLC15A1 or SLC15A2 | - Closed in the default model.
Transport of ProValGln, Extracellular | H+ [extracellular] + Prolyl-Valyl-Glutamine [extracellular] -> H+ [cytosol] + Prolyl-Valyl-Glutamine [cytosol] | several | - | SLC15A1 or SLC15A2 | - Closed in the default model.
Transport of SerArgAla, Extracellular | H+ [extracellular] + Seryl-Arginyl-Alanine [extracellular] -> H+ [cytosol] + Seryl-Arginyl-Alanine [cytosol] | several | - | SLC15A1 or SLC15A2 | - Closed in the default model.
Transport of SerArgTrp, Extracellular | H+ [extracellular] + Seryl-Arginyl-Tryptophan [extracellular] -> H+ [cytosol] + Seryl-Arginyl-Tryptophan [cytosol] | several | - | SLC15A1 or SLC15A2 | - Closed in the default model.
Transport of SerCysArg, Extracellular | H+ [extracellular] + Seryl-Cysteinyl-Arginine [extracellular] -> H+ [cytosol] + Seryl-Cysteinyl-Arginine [cytosol] | several | - | SLC15A1 or SLC15A2 | - Closed in the default model.
Transport of SerGlyGlu, Extracellular | H+ [extracellular] + Seryl-Glycyl-Glutamate [extracellular] -> H+ [cytosol] + Seryl-Glycyl-Glutamate [cytosol] | several | - | SLC15A1 or SLC15A2 | - Closed in the default model.
Transport of SerLysHis, Extracellular | H+ [extracellular] + Seryl-Lysyl-Histidine [extracellular] -> H+ [cytosol] + Seryl-Lysyl-Histidine [cytosol] | several | - | SLC15A1 or SLC15A2 | - Closed in the default model.
Transport of SerPheLys, Extracellular | H+ [extracellular] + Seryl-Phenylalanyl-Lysine [extracellular] -> H+ [cytosol] + Seryl-Phenylalanyl-Lysine [cytosol] | several | - | SLC15A1 or SLC15A2 | - Closed in the default model.
Transport of SerTrpHis, Extracellular | H+ [extracellular] + Seryl-Tryptophanyl-Histidine [extracellular] -> H+ [cytosol] + Seryl-Tryptophanyl-Histidine [cytosol] | several | - | SLC15A1 or SLC15A2 | - Closed in the default model.
Transport of ThrArgtyr, Extracellular | H+ [extracellular] + Threonyl-Arginyl-Tyrosine [extracellular] -> H+ [cytosol] + Threonyl-Arginyl-Tyrosine [cytosol] | several | - | SLC15A1 or SLC15A2 | - Closed in the default model.
Transport of ThrAsntyr, Extracellular | H+ [extracellular] + Threonyl-Asparaginyl-Tyrosine [extracellular] -> H+ [cytosol] + Threonyl-Asparaginyl-Tyrosine [cytosol] | several | - | SLC15A1 or SLC15A2 | - Closed in the default model.
Transport of ThrGlnGlu, Extracellular | H+ [extracellular] + Threonyl-Glutaminyl-Glutamate [extracellular] -> H+ [cytosol] + Threonyl-Glutaminyl-Glutamate [cytosol] | several | - | SLC15A1 or SLC15A2 | - Closed in the default model.
Transport of ThrGlntyr, Extracellular | H+ [extracellular] + Threonyl-Glutaminyl-Tyrosine [extracellular] -> H+ [cytosol] + Threonyl-Glutaminyl-Tyrosine [cytosol] | several | - | SLC15A1 or SLC15A2 | - Closed in the default model.
Transport of ThrHisHis, Extracellular | H+ [extracellular] + Threonyl-Histidinyl-Histidine [extracellular] -> H+ [cytosol] + Threonyl-Histidinyl-Histidine [cytosol] | several | - | SLC15A1 or SLC15A2 | - Closed in the default model.
Transport of ThrIleArg, Extracellular | H+ [extracellular] + Threonyl-Isoleucyl-Arginine [extracellular] -> H+ [cytosol] + Threonyl-Isoleucyl-Arginine [cytosol] | several | - | SLC15A1 or SLC15A2 | - Closed in the default model.
Transport of ThrMetArg, Extracellular | H+ [extracellular] + Threonyl-Methionyl-Arginine [extracellular] -> H+ [cytosol] + Threonyl-Methionyl-Arginine [cytosol] | several | - | SLC15A1 or SLC15A2 | - Closed in the default model.
Transport of ThrPheArg, Extracellular | H+ [extracellular] + Threonyl-Phenylalanyl-Arginine [extracellular] -> H+ [cytosol] + Threonyl-Phenylalanyl-Arginine [cytosol] | several | - | SLC15A1 or SLC15A2 | - Closed in the default model.
Transport of ThrSerArg, Extracellular | H+ [extracellular] + Threonyl-Seryl-Arginine [extracellular] -> H+ [cytosol] + Threonyl-Seryl-Arginine [cytosol] | several | - | SLC15A1 or SLC15A2 | - Closed in the default model.
Transport of ThrThrArg, Extracellular | H+ [extracellular] + Threonyl-Threonyl-Arginine [extracellular] -> H+ [cytosol] + Threonyl-Threonyl-Arginine [cytosol] | several | - | SLC15A1 or SLC15A2 | - Closed in the default model.
Transport of ThrtyrMet, Extracellular | H+ [extracellular] + Threonyl-Tyrosyl-Methionine [extracellular] -> H+ [cytosol] + Threonyl-Tyrosyl-Methionine [cytosol] | several | - | SLC15A1 or SLC15A2 | - Closed in the default model.
Transport of TrpAlaPro, Extracellular | H+ [extracellular] + Tryptophanyl-Alanyl-Proline [extracellular] -> H+ [cytosol] + Tryptophanyl-Alanyl-Proline [cytosol] | several | - | SLC15A1 or SLC15A2 | - Closed in the default model.
Transport of TrpArgAla, Extracellular | H+ [extracellular] + Tryptophanyl-Arginyl-Alanine [extracellular] -> H+ [cytosol] + Tryptophanyl-Arginyl-Alanine [cytosol] | several | - | SLC15A1 or SLC15A2 | - Closed in the default model.
Transport of TrpAspAsp, Extracellular | H+ [extracellular] + Tryptophanyl-Aspartyl-Aspartate [extracellular] -> H+ [cytosol] + Tryptophanyl-Aspartyl-Aspartate [cytosol] | several | - | SLC15A1 or SLC15A2 | - Closed in the default model.
Transport of TrpGlnGln, Extracellular | H+ [extracellular] + Tryptophanyl-Glutaminyl-Glutamine [extracellular] -> H+ [cytosol] + Tryptophanyl-Glutaminyl-Glutamine [cytosol] | several | - | SLC15A1 or SLC15A2 | - Closed in the default model.
Transport of TrpGluGly, Extracellular | H+ [extracellular] + Tryptophanyl-Glutamyl-Glycine [extracellular] -> H+ [cytosol] + Tryptophanyl-Glutamyl-Glycine [cytosol] | several | - | SLC15A1 or SLC15A2 | - Closed in the default model.
Transport of TrpGluLeu, Extracellular | H+ [extracellular] + Tryptophanyl-Glutamyl-Leucine [extracellular] -> H+ [cytosol] + Tryptophanyl-Glutamyl-Leucine [cytosol] | several | - | SLC15A1 or SLC15A2 | - Closed in the default model.
Transport of TrpGluPro, Extracellular | H+ [extracellular] + Tryptophanyl-Glutamyl-Proline [extracellular] -> H+ [cytosol] + Tryptophanyl-Glutamyl-Proline [cytosol] | several | - | SLC15A1 or SLC15A2 | - Closed in the default model.
Transport of TrpGlutyr, Extracellular | H+ [extracellular] + Tryptophanyl-Glutamyl-Tyrosine [extracellular] -> H+ [cytosol] + Tryptophanyl-Glutamyl-Tyrosine [cytosol] | several | - | SLC15A1 or SLC15A2 | - Closed in the default model.
Transport of TrpGlyLeu, Extracellular | H+ [extracellular] + Tryptophanyl-Glycyl-Leucine [extracellular] -> H+ [cytosol] + Tryptophanyl-Glycyl-Leucine [cytosol] | several | - | SLC15A1 or SLC15A2 | - Closed in the default model.
Transport of TrpGlyPhe, Extracellular | H+ [extracellular] + Tryptophanyl-Glycyl-Phenylalanine [extracellular] -> H+ [cytosol] + Tryptophanyl-Glycyl-Phenylalanine [cytosol] | several | - | SLC15A1 or SLC15A2 | - Closed in the default model.
Transport of TrpGlyVal, Extracellular | H+ [extracellular] + Tryptophanyl-Glycyl-Valine [extracellular] -> H+ [cytosol] + Tryptophanyl-Glycyl-Valine [cytosol] | several | - | SLC15A1 or SLC15A2 | - Closed in the default model.
Transport of TrpHisMet, Extracellular | H+ [extracellular] + Tryptophanyl-Histidyl-Methionine [extracellular] -> H+ [cytosol] + Tryptophanyl-Histidyl-Methionine [cytosol] | several | - | SLC15A1 or SLC15A2 | - Closed in the default model.
Transport of TrpIleLys, Extracellular | H+ [extracellular] + Tryptophanyl-Isoleucyl-Lysine [extracellular] -> H+ [cytosol] + Tryptophanyl-Isoleucyl-Lysine [cytosol] | several | - | SLC15A1 or SLC15A2 | - Closed in the default model.
Transport of TrpIleTrp, Extracellular | H+ [extracellular] + Tryptophanyl-Isoleucyl-Tryptophan [extracellular] -> H+ [cytosol] + Tryptophanyl-Isoleucyl-Tryptophan [cytosol] | several | - | SLC15A1 or SLC15A2 | - Closed in the default model.
Transport of TrpLeuVal, Extracellular | H+ [extracellular] + Tryptophanyl-Leucyl-Valine [extracellular] -> H+ [cytosol] + Tryptophanyl-Leucyl-Valine [cytosol] | several | - | SLC15A1 or SLC15A2 | - Closed in the default model.
Transport of TrpLys, Extracellular | H+ [extracellular] + Tryptophanyl-Lysine [extracellular] -> H+ [cytosol] + Tryptophanyl-Lysine [cytosol] | several | - | SLC15A1 or SLC15A2 | - Closed in the default model.
Transport of TrpMetArg, Extracellular | H+ [extracellular] + Tryptophanyl-Methionyl-Arginine [extracellular] -> H+ [cytosol] + Tryptophanyl-Methionyl-Arginine [cytosol] | several | - | SLC15A1 or SLC15A2 | - Closed in the default model.
Transport of TrpMetVal, Extracellular | H+ [extracellular] + Tryptophanyl-Methionyl-Valine [extracellular] -> H+ [cytosol] + Tryptophanyl-Methionyl-Valine [cytosol] | several | - | SLC15A1 or SLC15A2 | - Closed in the default model.
Transport of TrpPhe, Extracellular | H+ [extracellular] + Tryptophanyl-Phenylalanine [extracellular] -> H+ [cytosol] + Tryptophanyl-Phenylalanine [cytosol] | several | - | SLC15A1 or SLC15A2 | - Closed in the default model.
Transport of TrpProGly, Extracellular | H+ [extracellular] + Tryptophanyl-Prolyl-Glycine [extracellular] -> H+ [cytosol] + Tryptophanyl-Prolyl-Glycine [cytosol] | several | - | SLC15A1 or SLC15A2 | - Closed in the default model.
Transport of TrpProLeu, Extracellular | H+ [extracellular] + Tryptophanyl-Prolyl-Leucine [extracellular] -> H+ [cytosol] + Tryptophanyl-Prolyl-Leucine [cytosol] | several | - | SLC15A1 or SLC15A2 | - Closed in the default model.
Transport of TrpProVal, Extracellular | H+ [extracellular] + Tryptophanyl-Prolyl-Valine [extracellular] -> H+ [cytosol] + Tryptophanyl-Prolyl-Valine [cytosol] | several | - | SLC15A1 or SLC15A2 | - Closed in the default model.
Transport of TrpSertyr, Extracellular | H+ [extracellular] + Tryptophanyl-Seryl-Tyrosine [extracellular] -> H+ [cytosol] + Tryptophanyl-Seryl-Tyrosine [cytosol] | several | - | SLC15A1 or SLC15A2 | - Closed in the default model.
Transport of TrpThrGlu, Extracellular | H+ [extracellular] + Tryptophanyl-Threonyl-Glutamate [extracellular] -> H+ [cytosol] + Tryptophanyl-Threonyl-Glutamate [cytosol] | several | - | SLC15A1 or SLC15A2 | - Closed in the default model.
Transport of TrpThrIle, Extracellular | H+ [extracellular] + Tryptophanyl-Threonyl-Isoleucine [extracellular] -> H+ [cytosol] + Tryptophanyl-Threonyl-Isoleucine [cytosol] | several | - | SLC15A1 or SLC15A2 | - Closed in the default model.
Transport of TrpThrtyr, Extracellular | H+ [extracellular] + Tryptophanyl-Threonyl-Tyrosine [extracellular] -> H+ [cytosol] + Tryptophanyl-Threonyl-Tyrosine [cytosol] | several | - | SLC15A1 or SLC15A2 | - Closed in the default model.
Transport of TrptyrGln, Extracellular | H+ [extracellular] + Tryptophanyl-Tyrosyl-Glutamine [extracellular] -> H+ [cytosol] + Tryptophanyl-Tyrosyl-Glutamine [cytosol] | several | - | SLC15A1 or SLC15A2 | - Closed in the default model.
Transport of Trptyrtyr, Extracellular | H+ [extracellular] + Tryptophanyl-Tyrosyl-Tyrosine [extracellular] -> H+ [cytosol] + Tryptophanyl-Tyrosyl-Tyrosine [cytosol] | several | - | SLC15A1 or SLC15A2 | - Closed in the default model.
Transport of TrpValAsp, Extracellular | H+ [extracellular] + Tryptophanyl-Valyl-Aspartate [extracellular] -> H+ [cytosol] + Tryptophanyl-Valyl-Aspartate [cytosol] | several | - | SLC15A1 or SLC15A2 | - Closed in the default model.
Transport of TyrAla, Extracellular | H+ [extracellular] + Tyrosyl-Alanine [extracellular] -> H+ [cytosol] + Tyrosyl-Alanine [cytosol] | several | - | SLC15A1 or SLC15A2 | - Closed in the default model.
Transport of TyrAlaPhe, Extracellular | H+ [extracellular] + Tyrosyl-Alaninyl-Phenylalanine [extracellular] -> H+ [cytosol] + Tyrosyl-Alaninyl-Phenylalanine [cytosol] | several | - | SLC15A1 or SLC15A2 | - Closed in the default model.
Transport of TyrArgGlu, Extracellular | H+ [extracellular] + Tyrosyl-Arginyl-Glutamate [extracellular] -> H+ [cytosol] + Tyrosyl-Arginyl-Glutamate [cytosol] | several | - | SLC15A1 or SLC15A2 | - Closed in the default model.
Transport of TyrArgSer, Extracellular | H+ [extracellular] + Tyrosyl-Arginyl-Serine [extracellular] -> H+ [cytosol] + Tyrosyl-Arginyl-Serine [cytosol] | several | - | SLC15A1 or SLC15A2 | - Closed in the default model.
Transport of TyrAspArg, Extracellular | H+ [extracellular] + Tyrosyl-Aspartyl-Arginine [extracellular] -> H+ [cytosol] + Tyrosyl-Aspartyl-Arginine [cytosol] | several | - | SLC15A1 or SLC15A2 | - Closed in the default model.
Transport of TyrCysGly, Extracellular | H+ [extracellular] + Tyrosyl-Cysteinyl-Glycine [extracellular] -> H+ [cytosol] + Tyrosyl-Cysteinyl-Glycine [cytosol] | several | - | SLC15A1 or SLC15A2 | - Closed in the default model.
Transport of TyrCysThr, Extracellular | H+ [extracellular] + Tyrosyl-Cysteinyl-Threonine [extracellular] -> H+ [cytosol] + Tyrosyl-Cysteinyl-Threonine [cytosol] | several | - | SLC15A1 or SLC15A2 | - Closed in the default model.
Transport of TyrGlu, Extracellular | H+ [extracellular] + Tyrosyl-Glutamate [extracellular] -> H+ [cytosol] + Tyrosyl-Glutamate [cytosol] | several | - | SLC15A1 or SLC15A2 | - Closed in the default model.
Transport of TyrLeuArg, Extracellular | H+ [extracellular] + Tyrosyl-Leucyl-Arginine [extracellular] -> H+ [cytosol] + Tyrosyl-Leucyl-Arginine [cytosol] | several | - | SLC15A1 or SLC15A2 | - Closed in the default model.
Transport of TyrPhetyr, Extracellular | H+ [extracellular] + Tyrosyl-Phenylalanyl-Tyrosine [extracellular] -> H+ [cytosol] + Tyrosyl-Phenylalanyl-Tyrosine [cytosol] | several | - | SLC15A1 or SLC15A2 | - Closed in the default model.
Transport of TyrThr, Extracellular | H+ [extracellular] + Tyrosyl-Threonine [extracellular] -> H+ [cytosol] + Tyrosyl-Threonine [cytosol] | several | - | SLC15A1 or SLC15A2 | - Closed in the default model.
Transport of TyrTrpPhe, Extracellular | H+ [extracellular] + Tyrosyl-Tryptophanyl-Phenylalanine [extracellular] -> H+ [cytosol] + Tyrosyl-Tryptophanyl-Phenylalanine [cytosol] | several | - | SLC15A1 or SLC15A2 | - Closed in the default model.

Subsystem: Transport reactions